Staphylococcus aureus subsp. aureus COL (ModelSEED/ProjectNotebooks): Reactions with no subsystem (part 1 of 3)
Organism: Staphylococcus aureus subsp. aureus COL
374 reactions and 231 genes.

1. 4-amino-5-hydroxymethyl-2-methylpyrimidine synthetase (rxn09997)
   AIR + H2O <-> Toxopyrimidine + Glycolaldehyde + 2 H+ + 0.5 O2 + Phosphate  (cytosol)
   Genes: GAP

2. Salicin 6-phosphate glucohydrolase (rxn09992)
   Salicin-6P + H2O <-> D-glucose-6-phosphate + Saligenin  (cytosol)
   Genes: peg_714

3. D-Glucose-6-phosphate ketol-isomerase (rxn00558), EC 5.3.1.9
   D-glucose-6-phosphate <-> D-fructose-6-phosphate  (cytosol)
   Genes: peg_1118

4. D-Mannose-6-phosphate ketol-isomerase (rxn00559), EC 5.3.1.8
   D-mannose-6-phosphate <-> D-fructose-6-phosphate  (cytosol)
   Genes: peg_2095

5. D-Mannitol-1-phosphate:NAD+ 5-oxidoreductase (rxn00546), EC 1.1.1.17
   NAD + D-mannitol-1-phosphate <-> D-fructose-6-phosphate + H+ + NADH  (cytosol)
   Genes: peg_2153

6. ATP:D-fructose 6-phosphotransferase (rxn00547), EC 2.7.1.1, 2.7.1.4
   D-Fructose + ATP <-> D-fructose-6-phosphate + ADP  (cytosol)
   Genes: peg_1989

7. Arbutin 6-phosphate glucohydrolase (rxn08025), EC 3.2.1.86
   Arbutin-6P + H2O <-> D-glucose-6-phosphate + Quinol  (cytosol)
   Genes: peg_714

8. 6-Phospho-beta-D-glucosyl-(1,4)-D-gluxose glucohydrolase (rxn00608), EC 3.2.1.86
   cellobiose 6-phoshate + H2O <-> D-glucose-6-phosphate + D-Glucose  (cytosol)
   Genes: peg_714

9. rxn11684, EC 2.5.1.96
   Dehydrosqualene -> 2 Farnesyldiphosphate  (cytosol)
   Genes: peg_1890

10. isohexadecanoyl-cardiolipin synthase (rxn10342)
   2 Diisohexadecanoylphosphatidylglycerol <-> Glycerol + Isohexadecanoylcardiolipin (B. subtilis)  (cytosol)
   Genes: peg_2058 or peg_1439

11. Glycerophosphodiester phosphodiesterase (Glycerophosphoglycerol) (rxn08669), EC 3.1.4.46
   H2O + Glycerophosphoglycerol <-> Glycerol-3-phosphate + Glycerol  (cytosol)
   Genes: peg_673 or peg_1114 or peg_1400 or peg_437 or peg_49

12. Phosphatidylglycerol synthase (n-C16:1) (rxn09112), EC 2.7.8.5
   Glycerol-3-phosphate + CDP-1,2-dihexadec-9-enoylglycerol <-> Phosphatidylglycerophosphate dihexadec-9-enoyl + CMP  (cytosol)
   Genes: peg_1272

13. Phosphatidylglycerol synthase (n-C16:0) (rxn09111), EC 2.7.8.5
   Glycerol-3-phosphate + CDP-1,2-dihexadecanoylglycerol <-> CMP + Phosphatidylglycerophosphate dihexadecanoyl  (cytosol)
   Genes: peg_1272

14. Phosphatidylglycerol synthase (n-C18:1) (rxn09114), EC 2.7.8.5
   Glycerol-3-phosphate + CDP-1,2-dioctadec-11-enoylglycerol <-> Phosphatidylglycerophosphate dioctadec-11-enoyl + CMP  (cytosol)
   Genes: peg_1272

15. Phosphatidylglycerol synthase (n-C18:0) (rxn09113), EC 2.7.8.5
   Glycerol-3-phosphate + CDP-1,2-dioctadecanoylglycerol <-> Phosphatidylglycerophosphate dioctadecanoyl + CMP  (cytosol)
   Genes: peg_1272

16. Lysophospholipase L2 (2-acylglycerophosphotidate, n-C18:0) (rxn10371)
   2-octadecanoyl-sn-glycerol 3-phosphate + H2O <-> Glycerol-3-phosphate + ocdca_C18H35O2 + H+  (cytosol)
   Genes: peg_479 or peg_1290

17. Lysophospholipase L1 (2-acylglycerophosphotidate, n-C18:0) (periplasm) (rxn10368)
   1-octadecanoyl-sn-glycerol 3-phosphate + H2O <-> Glycerol-3-phosphate + ocdca_C18H35O2 + H+  (cytosol)
   Genes: peg_479 or peg_1290

18. Phosphatidylglycerol synthase (n-C14:0) (rxn09109), EC 2.7.8.5
   Glycerol-3-phosphate + CDP-1,2-ditetradecanoylglycerol <-> Phosphatidylglycerophosphate ditetradecanoyl + CMP  (cytosol)
   Genes: peg_1272

19. Phosphatidylglycerol synthase (n-C12:0) (rxn09108), EC 2.7.8.5
   Glycerol-3-phosphate + CDP-1,2-didodecanoylglycerol <-> Phosphatidylglycerophosphate didodecanoyl + CMP  (cytosol)
   Genes: peg_1272

20. Phosphatidylglycerol synthase (n-C14:1) (rxn09110), EC 2.7.8.5
   Glycerol-3-phosphate + CDP-1,2-ditetradec-7-enoylglycerol <-> CMP + Phosphatidylglycerophosphate ditetradec-7-enoyl  (cytosol)
   Genes: peg_1272

21. Lysophospholipase L1 (2-acylglycerophosphotidate, n-C14:0) (periplasm) (rxn08797), EC 3.1.1.5
   1-tetradecanoyl-sn-glycerol 3-phosphate + H2O <-> Glycerol-3-phosphate + H+ + Myristic acid  (cytosol)
   Genes: peg_479 or peg_1290

22. Lysophospholipase L1 (2-acylglycerophosphotidate, n-C12:0) (periplasm) (rxn08796), EC 3.1.1.5
   1-dodecanoyl-sn-glycerol 3-phosphate + H2O <-> ddca + Glycerol-3-phosphate + H+  (cytosol)
   Genes: peg_479 or peg_1290

23. Lysophospholipase L1 (2-acylglycerophosphotidate, n-C16:0) (periplasm) (rxn08799), EC 3.1.1.5
   1-hexadecanoyl-sn-glycerol 3-phosphate + H2O <-> Glycerol-3-phosphate + Palmitate + H+  (cytosol)
   Genes: peg_479 or peg_1290

24. glycerol-3-phosphate dehydrogenase (menaquinone-8) (rxn08557), EC 1.1.99.5
   Glycerol-3-phosphate + Menaquinone 8 -> Menaquinol 8 + Glycerone-phosphate  (cytosol)
   Genes: peg_1289

25. Glycerone phosphate phosphohydrolase (alkaline optimum) (rxn00743), EC 3.1.3.1, 3.1.3.2
   H2O + Glycerone-phosphate -> Glycerone + H+ + Phosphate  (cytosol)
   Genes: peg_2024

26. fumarate reductase (rxn08527), EC 1.3.99.1
   Fumarate + Menaquinol 8 <-> Menaquinone 8 + Succinate  (cytosol)
   Genes: peg_1525 and peg_1527 and peg_1526

27. O-Succinyl-L-homoserine succinate-lyase (adding cysteine) (rxn01816), EC 2.5.1.48
   H+ + Succinate + Cystathionine <-> O-Succinyl-L-homoserine + L-Cysteine  (cytosol)
   Genes: peg_889

28. thiazole phosphate synthesis (rxn09310)
   L-Tyrosine + L-Cysteine + 1-deoxy-D-xylulose5-phosphate + ATP -> PPi + L-Alanine + 4-Hydroxy-benzylalcohol + CO2 + 4-Methyl-5--2-phosphoethyl-thiazole + H2O + AMP  (cytosol)
   Genes: peg_431 or peg_432 or peg_1510 or peg_1070

29. Protein synthesis (B. subtilis) (rxn05296)
   0.7723 Glycine + 0.5051 L-Alanine + 0.2801 L-Asparagine + 0.6114 L-Lysine + 0.1028 L-Tryptophan + 0.2145 L-Methionine + 0.2801 L-Aspartate + 0.4928 L-Glutamate + 0.2097 L-Tyrosine + 0.3041 L-Proline + 0.3653 L-Arginine + 0.6555 L-Leucine + 0.5107 L-Isoleucine + 0.5807 L-Valine + 0.1073 L-Cysteine + 0.4091 L-Serine + 0.3526 L-Threonine + 0.1546 L-Histidine + 0.4928 L-Glutamine + 0.3329 L-Phenylalanine <-> Protein  (cytosol)
   Genes: peg_1044 or peg_1681 or peg_2295 or peg_1762 or peg_1882 or peg_1045 or peg_1881 or peg_2290 or peg_400 or peg_2294 or peg_445 or peg_2293 or peg_2292 or peg_2291 or peg_1678 or peg_1039 or peg_1038 or peg_1516 or peg_1515 or peg_2287 or peg_2286 or peg_1152 or peg_376 or peg_2285 or peg_377 or peg_2284 or peg_1037 or peg_2289 or peg_2288 or peg_895 or peg_2283 or peg_2282 or peg_897 or peg_2281 or peg_2280 or peg_1866 or peg_1029 or peg_2118 or peg_1027 or peg_1309 or peg_1506 or peg_1867 or peg_2318 or peg_2276 or peg_2275 or peg_1262 or peg_1663 or peg_2279 or peg_1343 or peg_2234 or peg_2278 or peg_2233 or peg_2277 or peg_988 or peg_2272 or peg_2271 or peg_2270 or peg_1656 or peg_1017 or peg_380 or peg_1813 or peg_34 or peg_1252 or peg_155 or peg_397 or peg_474 or peg_1333 or peg_2268 or peg_1573 or peg_436 or peg_1806 or peg_1008 or peg_1407 or peg_1724 or peg_28

30. Biomass (bio00021)
   5.95238e-05 Ca2+ + 1.70999e-05 Stearoylcardiolipin (B. subtilis) + 2.8654e-06 Isoheptadecanoyllipoteichoic acid (n=24), linked, unsubstituted + 9.92063e-05 Mg + 4.2517e-05 Fe2+ + 2.08988e-06 Anteisoheptadecanoyllipoteichoic acid (n=24), linked, D-alanine substituted + 6.57722e-06 GMP + 3.32535e-06 Menaquinone 8 + 9.67867e-06 Pyridoxal phosphate + 3.5966e-06 NAD + 0.025 DNA + 5.39898e-06 GDP + 3.11643e-06 CoA + 1.50789e-06 Calomide + 1.77809e-05 Isoheptadecanoylcardiolipin (B. subtilis) + 9.86497e-07 tcam + 5.93754e-06 CDP + 4.96032e-06 CTP + 3.77929e-05 Cu2+ + 2.8654e-06 Anteisoheptadecanoyllipoteichoic acid (n=24), linked, unsubstituted + 1.55164e-06 Isoheptadecanoyllipoteichoic acid (n=24), linked, glucose substituted + 4.57875e-06 GTP + 3.21316e-06 NADP + 4.329e-05 Mn2+ + 1.39031e-06 Anteisoheptadecanoyllipoteichoic acid (n=24), linked, N-acetyl-D-glucosamine + 40 ATP + 6.88137e-06 AMP + 6.33232e-06 Riboflavin + 6.6387e-06 Peptidoglycan polymer (n subunits) + 3.39167e-06 2-Demethylmenaquinone 8 + 0.05 mRNA + 2.84803e-06 Stearoyllipoteichoic acid (n=24), linked, unsubstituted + 1.42401e-05 Bactoprenyl diphosphate + 1.60875e-05 Spermidine + 5.20996e-06 5-Methyltetrahydrofolate + 5.62873e-06 TPP + 8.40653e-07 glycerol teichoic acid (n=45), linked, glucose substituted + 40 H2O + 1.38621e-06 Stearoyllipoteichoic acid (n=24), linked, N-acetyl-D-glucosamine + 6.80272e-05 Cl- + 6.10501e-05 K+ + 1.39031e-06 Isoheptadecanoyllipoteichoic acid (n=24), linked, N-acetyl-D-glucosamine + 1.54653e-06 Stearoyllipoteichoic acid (n=24), linked, glucose substituted + 1.77809e-05 Anteisoheptadecanoylcardiolipin (B. subtilis) + 3.04081e-06 FAD + 2.48016e-05 Sulfate + 5.0551e-06 10-Formyltetrahydrofolate + 5.9673e-06 S-Adenosyl-L-methionine + 2.08988e-06 Isoheptadecanoyllipoteichoic acid (n=24), linked, D-alanine substituted + 3.27955e-06 Ubiquinone-8 + 3.663e-05 Zn2+ + 1.35281e-05 PPi + 4.2517e-05 fe3 + 5.37461e-06 Tetrahydrofolate + 4.03551e-05 Co2+ + 2.08063e-06 Stearoyllipoteichoic acid (n=24), linked, D-alanine substituted + 1.57353e-06 glycerol teichoic acid (n=45), linked, unsubstituted + 1.13852e-06 glycerol teichoic acid (n=45), linked, D-ala substituted + 1.55164e-06 Anteisoheptadecanoyllipoteichoic acid (n=24), linked, glucose substituted + 7.39426e-06 CMP + 6.66933e-06 ACP + 0.5 Protein -> 1.50789e-06 Cobinamide + 40 ADP + 6.66933e-06 apo-ACP + 40 H+ + Biomass + 1.50789e-06 Dimethylbenzimidazole + 1.01914e-05 Peptidoglycan polymer (n-1 subunits) + 40 Phosphate  (cytosol)
   Genes: BOF

31. Peptidoglycan subunit synthesis (rxn10199)
   Undecaprenyl-diphospho-N-acetylmuramoyl--N-acetylglucosamine-L-ala-D-glu-meso-2-6-diaminopimeloyl-D-ala-D-ala + Peptidoglycan polymer (n-1 subunits) <-> Peptidoglycan polymer (n subunits) + Bactoprenyl diphosphate  (cytosol)
   Genes: peg_1720 or peg_446

32. Teichoic acid (D-alanine substituted) export (rxn10196), EC 3.6.3.40
   Prenol-45n teichoic acid-alanine substituted + Peptidoglycan polymer (n-1 subunits) <-> glycerol teichoic acid (n=45), linked, D-ala substituted + Undecaprenylphosphate  (cytosol)
   Genes: peg_187 or peg_100 or peg_188 or peg_108

33. Teichoic acid (glucose substituted) export (rxn10195), EC 3.6.3.40
   Prenol-45n teichoic acid-glucose substituted + Peptidoglycan polymer (n-1 subunits) <-> glycerol teichoic acid (n=45), linked, glucose substituted + Undecaprenylphosphate  (cytosol)
   Genes: peg_187 or peg_100 or peg_188 or peg_108

34. Teichoic acid (unsubstituted) export (rxn10194), EC 3.6.3.40
   Prenol-45n teichoic acid + Peptidoglycan polymer (n-1 subunits) <-> glycerol teichoic acid (n=45), linked, unsubstituted + Undecaprenylphosphate  (cytosol)
   Genes: peg_187 or peg_100 or peg_188 or peg_108

35. aminopeptidase (rxn12640)
   ala-L-glu-L + H2O <-> L-Alanine + L-Glutamate  (cytosol)
   Genes: peg_1097 or peg_239 or peg_1182 or peg_423

36. 4-Hydroxy-L-glutamate:2-oxoglutarate aminotransferase (rxn02339), EC 2.6.1.23
   4-Hydroxy-L-glutamate + 2-Oxoglutarate <-> L-Glutamate + 4-Hydroxy-2-oxoglutarate  (cytosol)
   Genes: peg_1967

37. (5-Glutamyl)-peptide:amino-acid 5-glutamyltransferase (rxn02792), EC 2.3.2.2
   H+ + L-3-Cyanoalanine + L-Glutamate -> CO2 + gamma-Glutamyl-3-aminopropiononitrile + H2O  (cytosol)
   Genes: peg_654

38. 10-Formyltetrahydrofolate:L-glutamate ligase (ADP-forming) (rxn01210), EC 6.3.2.12, 6.3.2.17
   10-Formyltetrahydrofolate + ATP + L-Glutamate -> 10-Formyl-THF-L-glutamate + ADP + H+ + Phosphate  (cytosol)
   Genes: peg_1812

39. aminopeptidase (rxn12634)
   H2O + gly-glu-L <-> Glycine + L-Glutamate  (cytosol)
   Genes: peg_1097 or peg_239 or peg_1182 or peg_423

40. aminopeptidase (rxn12641), EC 3.4.13.18
   H2O + L-alanylglycine <-> Glycine + L-Alanine  (cytosol)
   Genes: peg_1097 or peg_239 or peg_1182 or peg_423

41. aminopeptidase (rxn12645)
   gly-asn-L + H2O <-> Glycine + L-Asparagine  (cytosol)
   Genes: peg_1097 or peg_239 or peg_1182 or peg_423

42. aminopeptidase (rxn12646), EC 3.4.13.18
   Gly-Gln + H2O <-> Glycine + L-Glutamine  (cytosol)
   Genes: peg_1097 or peg_239 or peg_1182 or peg_423

43. Gly-Leu aminopeptidase (rxn12845), EC 3.4.11.2
   Gly-Leu + H2O <-> L-Leucine + Glycine  (cytosol)
   Genes: peg_1097 or peg_239 or peg_1182 or peg_423

44. Gly-Phe aminopeptidase (rxn12846), EC 3.4.11.2
   Gly-Phe + H2O <-> Glycine + L-Phenylalanine  (cytosol)
   Genes: peg_1097 or peg_239 or peg_1182 or peg_423

45. Gly-Try aminopeptidase (rxn12847), EC 3.4.11.2
   H2O + Gly-Tyr <-> L-Tyrosine + Glycine  (cytosol)
   Genes: peg_1097 or peg_239 or peg_1182 or peg_423

46. Gly-Cys aminopeptidase (rxn12844), EC 3.4.11.2
   Gly-Cys + H2O <-> Glycine + L-Cysteine  (cytosol)
   Genes: peg_1097 or peg_239 or peg_1182 or peg_423

47. aminopeptidase (rxn12637), EC 3.4.13.18
   gly-asp-L + H2O <-> Glycine + L-Aspartate  (cytosol)
   Genes: peg_1097 or peg_239 or peg_1182 or peg_423

48. aminopeptidase (rxn12635), EC 3.4.13.18
   Gly-Met + H2O <-> Glycine + L-Methionine  (cytosol)
   Genes: peg_1097 or peg_239 or peg_1182 or peg_423

49. aldehyde dehydrogenase (aminoacetaldehyde, NAD) (rxn05735)
   Aminoacetaldehyde + NAD + H2O <-> Glycine + 2 H+ + NADH  (cytosol)
   Genes: peg_2120 or peg_1951

50. aminopeptidase (rxn12636)
   met-L-ala-L + H+ + H2O <-> L-Alanine + L-Methionine  (cytosol)
   Genes: peg_1097 or peg_239 or peg_1182 or peg_423

51. aminopeptidase (rxn12642), EC 3.4.13.18
   Ala-His + H2O <-> L-Alanine + L-Histidine  (cytosol)
   Genes: peg_1097 or peg_239 or peg_1182 or peg_423

52. aminopeptidase (rxn12643), EC 3.4.13.18
   Ala-Leu + H2O <-> L-Leucine + L-Alanine  (cytosol)
   Genes: peg_1097 or peg_239 or peg_1182 or peg_423

53. aminopeptidase (rxn12644)
   ala-L-Thr-L + H2O <-> L-Alanine + L-Threonine  (cytosol)
   Genes: peg_1097 or peg_239 or peg_1182 or peg_423

54. aminopeptidase (rxn12639), EC 3.4.13.18
   H2O + Ala-Gln <-> L-Alanine + L-Glutamine  (cytosol)
   Genes: peg_1097 or peg_239 or peg_1182 or peg_423

55. aminopeptidase (rxn12633), EC 3.4.13.18
   ala-L-asp-L + H2O <-> L-Alanine + L-Aspartate  (cytosol)
   Genes: peg_1097 or peg_239 or peg_1182 or peg_423

56. cysteine synthase (Thiosulfate) (rxn05733), EC 2.5.1.47, 2.5.1.49
   O-Acetyl-L-serine + H2S2O3 + trdrd <-> trdox + L-Cysteine + Sulfite + Acetate  (cytosol)
   Genes: peg_1012

57. fumarate reductase (rxn08528), EC 1.3.99.1
   2-Demethylmenaquinol 8 + Fumarate <-> 2-Demethylmenaquinone 8 + Succinate  (cytosol)
   Genes: peg_1525 and peg_1527 and peg_1526

58. NADH dehydrogenase (demethylmenaquinone-8 & 0 protons) (rxn08976), EC 1.6.5.2, 1.6.5.3
   2-Demethylmenaquinone 8 + H+ + NADH -> 2-Demethylmenaquinol 8 + NAD  (cytosol)
   Genes: peg_1096 or peg_949

59. S-adenosylmethione:2-demethylmenaquinone methyltransferase (rxn10094)
   S-Adenosyl-L-methionine + 2-Demethylmenaquinone 8 -> Menaquinone 8 + H+ + S-Adenosyl-homocysteine  (cytosol)
   Genes: peg_1741 or peg_715

60. Methyltransferase (rxn11944), EC 2.1.1.-
   5-Methyltetrahydropteroyltri-L-glutamate + H+ + S-Adenosyl-homocysteine <-> S-Adenosyl-L-methionine + Tetrahydropteroyltri-L-glutamate  (cytosol)
   Genes: peg_886

61. Biotin synthase (rxn08180), EC 2.8.1.6
   S + S-Adenosyl-L-methionine + Dethiobiotin -> H+ + BIOT + L-Methionine + 5'-Deoxyadenosine  (cytosol)
   Genes: peg_2482

62. NADH dehydrogenase (menaquinone-8 & 0 protons) (rxn08971), EC 1.6.5.3
   Menaquinone 8 + H+ + NADH -> NAD + Menaquinol 8  (cytosol)
   Genes: peg_1096 or peg_949

63. Malate dehydrogenase (menaquinone 8 as acceptor) (rxn08901), EC 1.1.99.16
   Menaquinone 8 + L-Malate -> Oxaloacetate + Menaquinol 8  (cytosol)
   Genes: peg_2422 or peg_1933

64. dihydroorotic acid (menaquinone-8) (rxn08336), EC 1.3.3.1
   Menaquinone 8 + S-Dihydroorotate -> Orotate + Menaquinol 8  (cytosol)
   Genes: peg_1917

65. Lysophospholipase L1 (2-acylglycerophosphotidate, n-C14:1) (periplasm) (rxn08798), EC 3.1.1.5
   1-tetradec-7-enoyl-sn-glycerol 3-phosphate + H2O <-> Glycerol-3-phosphate + tetradecenoate + H+  (cytosol)
   Genes: peg_479 or peg_1290

66. glycerol-3-phosphate acyltransferase (C18:0) (rxn08551), EC 2.3.1.15
   Glycerol-3-phosphate + Octadecanoyl-ACP -> 1-octadecanoyl-sn-glycerol 3-phosphate + ACP  (cytosol)
   Genes: peg_1476 and peg_1668

67. 2-methylbutanoyl-CoA:[acyl-carrier-protein] transferase (rxn05358), EC 2.3.1.0
   2-Methylbutyryl-CoA + ACP <-> CoA + 2-methylbutyryl-ACP  (cytosol)
   Genes: peg_1669

68. 4-methyl-3-oxo-hexanoyl-ACP:malonyl-[acyl-carrier-protein] C-acyltransferase (decarboxylating) (rxn05359), EC 2.3.1.0
   H+ + Malonyl-acyl-carrierprotein- + 2-methylbutyryl-ACP -> CO2 + 4-methyl-3-oxo-hexanoyl-ACP + ACP  (cytosol)
   Genes: peg_1139 and peg_1138

69. 3-methylbutanoyl-CoA:[acyl-carrier-protein] transferase (rxn05383), EC 2.3.1.0
   Isovaleryl-CoA + ACP <-> CoA + isovaleryl-ACP  (cytosol)
   Genes: peg_1669

70. 3-methylbutanoyl-ACP:malonyl-[acyl-carrier-protein] C-acyltransferase (decarboxylating) (rxn05384), EC 2.3.1.0
   H+ + Malonyl-acyl-carrierprotein- + isovaleryl-ACP -> 5-methyl-3-oxo-hexanoyl-ACP + CO2 + ACP  (cytosol)
   Genes: peg_1139 and peg_1138

71. 14-methyl-hexa-decanoyl-ACP:[acyl-carrier-protein] transferase (rxn05452), EC 2.3.1.0
   CoA + 14-methyl-hexa-decanoyl-ACP <-> ACP + fa12coa  (cytosol)
   Genes: peg_1669

72. anteisoheptadecanoyl-1-acylglycerol-3-phosphate O-acyltransferase (rxn10215), EC 2.3.1.51
   1-anteisoheptadecanoyl-sn-glycerol 3-phosphate + fa12coa -> CoA + 1,2-dianteisoheptadecanoyl-sn-glycerol 3-phosphate  (cytosol)
   Genes: peg_443

73. anteisoheptadecanoyl-phosphatidate cytidylyltransferase (rxn10221), EC 2.7.7.41
   1,2-dianteisoheptadecanoyl-sn-glycerol 3-phosphate + CTP <-> PPi + CDP-1,2-dianteisoheptadecanoylglycerol  (cytosol)
   Genes: peg_1250

74. anteisoheptadecanoyl-CDPdiacylglycerol:sn-glycerol-3-phosphate 3-phosphatidyltransferase (rxn10260), EC 2.7.8.5
   Glycerol-3-phosphate + CDP-1,2-dianteisoheptadecanoylglycerol <-> CMP + Dianteisoheptadecanoylphosphatidylglycerophosphate  (cytosol)
   Genes: peg_1272

75. anteisoheptadecanoyl-Phosphatidylglycerophosphate phosphohydrolase (rxn10266), EC 3.1.3.27
   H2O + Dianteisoheptadecanoylphosphatidylglycerophosphate -> Dianteisoheptadecanoylphosphatidylglycerol + H+ + Phosphate  (cytosol)
   Genes: INITIAL

76. anteisoheptadecanoyl-cardiolipin synthase (rxn10338)
   2 Dianteisoheptadecanoylphosphatidylglycerol <-> Glycerol + Anteisoheptadecanoylcardiolipin (B. subtilis)  (cytosol)
   Genes: peg_2058 or peg_1439

77. anteisopentadecanoyl-cardiolipin synthase (rxn10341)
   2 Dianteisopentadecanoylphosphatidylglycerol <-> Glycerol + Anteisopentadecanoylcardiolipin (B. subtilis)  (cytosol)
   Genes: peg_2058 or peg_1439

78. isopentadecanoyl-cardiolipin synthase (rxn10340)
   2 Diisopentadecanoylphosphatidylglycerol <-> Glycerol + Isopentadecanoylcardiolipin (B. subtilis)  (cytosol)
   Genes: peg_2058 or peg_1439

79. stearoyl-cardiolipin synthase (rxn10336)
   2 Phosphatidylglycerol dioctadecanoyl <-> Glycerol + Stearoylcardiolipin (B. subtilis)  (cytosol)
   Genes: peg_2058 or peg_1439

80. myristoyl-cardiolipin synthase (rxn10335)
   2 Phosphatidylglycerol ditetradecanoyl <-> Glycerol + Myristoylcardiolipin (B. subtilis)  (cytosol)
   Genes: peg_2058 or peg_1439

81. palmitoyl-cardiolipin synthase (rxn10334)
   2 Phosphatidylglycerol dihexadecanoyl <-> Glycerol + Palmitoylcardiolipin (B. subtilis)  (cytosol)
   Genes: peg_2058 or peg_1439

82. isotetradecanoyl-cardiolipin synthase (rxn10339)
   2 Diisotetradecanoylphosphatidylglycerol <-> Isotetradecanoylcardiolipin (B. subtilis) + Glycerol  (cytosol)
   Genes: peg_2058 or peg_1439

83. isoheptadecanoyl-cardiolipin synthase (rxn10337)
   2 Diisoheptadecanoylphosphatidylglycerol <-> Glycerol + Isoheptadecanoylcardiolipin (B. subtilis)  (cytosol)
   Genes: peg_2058 or peg_1439

84. anteisoheptadecanoyl-Diacylglycerol kinase (rxn10254), EC 2.7.1.107
   1,2-Dianteisoheptadecanoyl-sn-glycerol + ATP <-> ADP + 1,2-dianteisoheptadecanoyl-sn-glycerol 3-phosphate  (cytosol)
   Genes: peg_1327

85. anteisoheptadecanoyl-glycerol-3-phosphate O-acyltransferase (rxn10206), EC 2.3.1.15
   Glycerol-3-phosphate + fa12coa -> CoA + 1-anteisoheptadecanoyl-sn-glycerol 3-phosphate  (cytosol)
   Genes: peg_1476 and peg_1668

86. 13-methyl-tetra-decanoyl-ACP:[acyl-carrier-protein] transferase (rxn05453), EC 2.3.1.0
   13-methyl-tetra-decanoyl-ACP + CoA <-> ACP + fa3coa  (cytosol)
   Genes: peg_1669

87. isopentadecanoyl-1-acylglycerol-3-phosphate O-acyltransferase (rxn10217), EC 2.3.1.51
   1-isopentadecanoyl-sn-glycerol 3-phosphate + fa3coa -> CoA + 1,2-diisopentadecanoyl-sn-glycerol 3-phosphate  (cytosol)
   Genes: peg_443

88. isopentadecanoyl-phosphatidate cytidylyltransferase (rxn10223), EC 2.7.7.41
   1,2-diisopentadecanoyl-sn-glycerol 3-phosphate + CTP <-> PPi + CDP-1,2-diisopentadecanoylglycerol  (cytosol)
   Genes: peg_1250

89. isopentadecanoyl-CDPdiacylglycerol:sn-glycerol-3-phosphate 3-phosphatidyltransferase (rxn10262), EC 2.7.8.5
   Glycerol-3-phosphate + CDP-1,2-diisopentadecanoylglycerol <-> Diisopentadecanoylphosphatidylglycerophosphate + CMP  (cytosol)
   Genes: peg_1272

90. isopentadecanoyl-Diacylglycerol kinase (rxn10256), EC 2.7.1.107
   1,2-Diisopentadecanoyl-sn-glycerol + ATP <-> ADP + 1,2-diisopentadecanoyl-sn-glycerol 3-phosphate  (cytosol)
   Genes: peg_1327

91. isopentadecanoyl-glycerol-3-phosphate O-acyltransferase (rxn10208), EC 2.3.1.15
   Glycerol-3-phosphate + fa3coa -> 1-isopentadecanoyl-sn-glycerol 3-phosphate + CoA  (cytosol)
   Genes: peg_1476 and peg_1668

92. 15-methyl-hexa-decanoyl-ACP:[acyl-carrier-protein] transferase (rxn05454), EC 2.3.1.0
   CoA + 15-methyl-hexa-decanoyl-ACP <-> fa11coa + ACP  (cytosol)
   Genes: peg_1669

93. isoheptadecanoyl-1-acylglycerol-3-phosphate O-acyltransferase (rxn10214), EC 2.3.1.51
   fa11coa + 1-isoheptadecanoyl-sn-glycerol 3-phosphate -> 1,2-diisoheptadecanoyl-sn-glycerol 3-phosphate + CoA  (cytosol)
   Genes: peg_443

94. isoheptadecanoyl-phosphatidate cytidylyltransferase (rxn10220), EC 2.7.7.41
   1,2-diisoheptadecanoyl-sn-glycerol 3-phosphate + CTP <-> PPi + CDP-1,2-diisoheptadecanoylglycerol  (cytosol)
   Genes: peg_1250

95. isoheptadecanoyl-CDPdiacylglycerol:sn-glycerol-3-phosphate 3-phosphatidyltransferase (rxn10259), EC 2.7.8.5
   Glycerol-3-phosphate + CDP-1,2-diisoheptadecanoylglycerol <-> Diisoheptadecanoylphosphatidylglycerophosphate + CMP  (cytosol)
   Genes: peg_1272

96. isoheptadecanoyl-Phosphatidylglycerophosphate phosphohydrolase (rxn10265), EC 3.1.3.27
   Diisoheptadecanoylphosphatidylglycerophosphate + H2O -> Diisoheptadecanoylphosphatidylglycerol + H+ + Phosphate  (cytosol)
   Genes: INITIAL

97. isoheptadecanoyl-Diacylglycerol kinase (rxn10253), EC 2.7.1.107
   1,2-Diisoheptadecanoyl-sn-glycerol + ATP <-> 1,2-diisoheptadecanoyl-sn-glycerol 3-phosphate + ADP  (cytosol)
   Genes: peg_1327

98. isoheptadecanoyl-glycerol-3-phosphate O-acyltransferase (rxn10205), EC 2.3.1.15
   Glycerol-3-phosphate + fa11coa -> CoA + 1-isoheptadecanoyl-sn-glycerol 3-phosphate  (cytosol)
   Genes: peg_1476 and peg_1668

99. 12-methyl-tridecanoyl-ACP:[acyl-carrier-protein] transferase (rxn05455), EC 2.3.1.0
   CoA + 12-methyl-tridecanoyl-ACP <-> fa1coa + ACP  (cytosol)
   Genes: peg_1669

100. isotetradecanoyl-1-acylglycerol-3-phosphate O-acyltransferase (rxn10216), EC 2.3.1.51
   1-isotetradecanoyl-sn-glycerol 3-phosphate + fa1coa -> CoA + 1,2-diisotetradecanoyl-sn-glycerol 3-phosphate  (cytosol)
   Genes: peg_443

101. isotetradecanoyl-phosphatidate cytidylyltransferase (rxn10222), EC 2.7.7.41
   1,2-diisotetradecanoyl-sn-glycerol 3-phosphate + CTP <-> PPi + CDP-1,2-diisotetradecanoylglycerol  (cytosol)
   Genes: peg_1250

102. isotetradecanoyl-CDPdiacylglycerol:sn-glycerol-3-phosphate 3-phosphatidyltransferase (rxn10261), EC 2.7.8.5
   Glycerol-3-phosphate + CDP-1,2-diisotetradecanoylglycerol <-> CMP + Diisotetradecanoylphosphatidylglycerophosphate  (cytosol)
   Genes: peg_1272

103. isotetradecanoyl-Diacylglycerol kinase (rxn10255), EC 2.7.1.107
   1,2-Diisotetradecanoyl-sn-glycerol + ATP <-> ADP + 1,2-diisotetradecanoyl-sn-glycerol 3-phosphate  (cytosol)
   Genes: peg_1327

104. isotetradecanoyl-glycerol-3-phosphate O-acyltransferase (rxn10207), EC 2.3.1.15
   Glycerol-3-phosphate + fa1coa -> 1-isotetradecanoyl-sn-glycerol 3-phosphate + CoA  (cytosol)
   Genes: peg_1476 and peg_1668

105. 12-methyl-tetra-decanoyl-ACP:[acyl-carrier-protein] transferase (rxn05451), EC 2.3.1.0
   CoA + 12-methyl-tetra-decanoyl-ACP <-> fa4coa + ACP  (cytosol)
   Genes: peg_1669

106. anteisopentadecanoyl-1-acylglycerol-3-phosphate O-acyltransferase (rxn10218), EC 2.3.1.51
   1-anteisopentadecanoyl-sn-glycerol 3-phosphate + fa4coa -> CoA + 1,2-dianteisopentadecanoyl-sn-glycerol 3-phosphate  (cytosol)
   Genes: peg_443

107. anteisopentadecanoyl-phosphatidate cytidylyltransferase (rxn10224), EC 2.7.7.41
   CTP + 1,2-dianteisopentadecanoyl-sn-glycerol 3-phosphate <-> PPi + CDP-1,2-dianteisopentadecanoylglycerol  (cytosol)
   Genes: peg_1250

108. anteisopentadecanoyl-CDPdiacylglycerol:sn-glycerol-3-phosphate 3-phosphatidyltransferase (rxn10263), EC 2.7.8.5
   Glycerol-3-phosphate + CDP-1,2-dianteisopentadecanoylglycerol <-> CMP + Dianteisopentadecanoylphosphatidylglycerophosphate  (cytosol)
   Genes: peg_1272

109. anteisopentadecanoyl-Diacylglycerol kinase (rxn10257), EC 2.7.1.107
   1,2-Dianteisopentadecanoyl-sn-glycerol + ATP <-> ADP + 1,2-dianteisopentadecanoyl-sn-glycerol 3-phosphate  (cytosol)
   Genes: peg_1327

110. anteisopentadecanoyl-glycerol-3-phosphate O-acyltransferase (rxn10209), EC 2.3.1.15
   Glycerol-3-phosphate + fa4coa -> CoA + 1-anteisopentadecanoyl-sn-glycerol 3-phosphate  (cytosol)
   Genes: peg_1476 and peg_1668

111. 14-methyl-pentadecanoyl-ACP:[acyl-carrier-protein] transferase (rxn05456), EC 2.3.1.0
   14-methyl-pentadecanoyl-ACP + CoA <-> fa6coa + ACP  (cytosol)
   Genes: peg_1669

112. isohexadecanoyl-glycerol-3-phosphate O-acyltransferase (rxn10210), EC 2.3.1.15
   Glycerol-3-phosphate + fa6coa -> 1-isohexadecanoyl-sn-glycerol 3-phosphate + CoA  (cytosol)
   Genes: peg_1476 and peg_1668

113. isohexadecanoyl-1-acylglycerol-3-phosphate O-acyltransferase (rxn10219), EC 2.3.1.51
   1-isohexadecanoyl-sn-glycerol 3-phosphate + fa6coa -> 1,2-diisohexadecanoyl-sn-glycerol 3-phosphate + CoA  (cytosol)
   Genes: peg_443

114. isohexadecanoyl-phosphatidate cytidylyltransferase (rxn10225), EC 2.7.7.41
   1,2-diisohexadecanoyl-sn-glycerol 3-phosphate + CTP <-> PPi + CDP-1,2-diisohexadecanoylglycerol  (cytosol)
   Genes: peg_1250

115. isohexadecanoyl-CDPdiacylglycerol:sn-glycerol-3-phosphate 3-phosphatidyltransferase (rxn10264), EC 2.7.8.5
   Glycerol-3-phosphate + CDP-1,2-diisohexadecanoylglycerol <-> CMP + Diisohexadecanoylphosphatidylglycerophosphate  (cytosol)
   Genes: peg_1272

116. isohexadecanoyl-Diacylglycerol kinase (rxn10258), EC 2.7.1.107
   1,2-Diisohexadecanoyl-sn-glycerol + ATP <-> 1,2-diisohexadecanoyl-sn-glycerol 3-phosphate + ADP  (cytosol)
   Genes: peg_1327

117. tetradecanoyl-ACP:[acyl-carrier-protein] transferase (rxn05457)
   CoA + Myristoyl-ACP <-> ACP + Myristoyl-CoA  (cytosol)
   Genes: peg_1669

118. myristoyl-1-acylglycerol-3-phosphate O-acyltransferase (rxn10212), EC 2.3.1.51
   1-tetradecanoyl-sn-glycerol 3-phosphate + Myristoyl-CoA -> 1,2-ditetradecanoyl-sn-glycerol 3-phosphate + CoA  (cytosol)
   Genes: peg_443

119. diacylglycerol kinase (n-C14:0) (rxn08295), EC 2.7.1.107
   1,2-Diacyl-sn-glycerol ditetradecanoyl + ATP <-> 1,2-ditetradecanoyl-sn-glycerol 3-phosphate + ADP  (cytosol)
   Genes: peg_1327

120. CDP-diacylglycerol synthetase (n-C14:0) (rxn08307), EC 2.7.7.41
   1,2-ditetradecanoyl-sn-glycerol 3-phosphate + CTP <-> PPi + CDP-1,2-ditetradecanoylglycerol  (cytosol)
   Genes: peg_1250

121. myristoyl-glycerol-3-phosphate O-acyltransferase (rxn10203), EC 2.3.1.15
   Glycerol-3-phosphate + Myristoyl-CoA -> CoA + 1-tetradecanoyl-sn-glycerol 3-phosphate  (cytosol)
   Genes: peg_1476 and peg_1668

122. 1-tetradecanoyl-sn-glycerol 3-phosphate O-acyltransferase (n-C14:0) (rxn08084), EC 2.3.1.51
   1-tetradecanoyl-sn-glycerol 3-phosphate + Myristoyl-ACP -> 1,2-ditetradecanoyl-sn-glycerol 3-phosphate + ACP  (cytosol)
   Genes: peg_443